One subsystem of 1465490.0 (lanl/friendlyNets), a genome-scale metabolic model of Parafilimonas terrae: 3 reactions and 4 genes.
The model file names no subsystems; reactions are grouped by the subsystem or pathway that their identifiers have in BiGG, VMH, KEGG or MetaCyc, so a group may be only a fragment of its pathway.

reaction | equation | compartment | EC | gene rule | PMID
D-glucarate hydro-lyase | D-Glucarate => 2-Dehydro-3-deoxy-D-glucarate + H2O | cytosol | 4.2.1.40 | MBE7198722.1 or MBE7204502.1 or MBE7204142.1 | -
D-Glucarate hydro-lyase | D-Glucarate => H2O + 5-Dehydro-4-deoxy-D-glucarate | cytosol | 4.2.1.40 | MBE7198722.1 or MBE7204502.1 or MBE7204142.1 | -
5-Dehydro-4-deoxy-D-glucarate hydro-lyase (decarboxylating) | 5-Dehydro-4-deoxy-D-glucarate + H+ => H2O + CO2 + 2,5-Dioxopentanoate | cytosol | 4.2.1.41 | MBE7204140.1 | -

Subsystem: Ascorbate and aldarate metabolism